Achromobacter xylosoxidans GCA_039674625.1 (cristalzucsd/Achromobacter_xylosoxidans): Cofactor and Prosthetic Group Biosynthesis (part 2 of 2)
Organism: Achromobacter xylosoxidans
191 reactions and 155 genes.
The model file names no subsystems; reactions are grouped by the subsystem or pathway that their identifiers have in BiGG, VMH, KEGG or MetaCyc, so a group may be only a fragment of its pathway.

96. Pyrimidine phosphatase, EC 3.1.3.104, 3.1.3.-
   H2O + 5-Amino-6-(5'-phosphoribitylamino)uracil -> Phosphate + 4-(1-D-Ribitylamino)-5-aminouracil  (cytoplasm)
   Rhea 25197, 25200; KEGG R07280; MetaNetX MNXR96145

97. FAD reductase, EC 1.5.1.37, 1.5.1.36, 1.5.1.45
   H+ + NADH + FAD -> FADH2 + NAD+  (cytoplasm)
   Genes: G_MEN5400197__46__1 [MEN5400197.1]
   Rhea 30150, 30149; KEGG R09748; MetaNetX MNXR99215

98. 1-Deoxy-D-xylulose kinase, EC 2.7.1
   1-deoxy-D-xylulose + ATP -> H+ + ADP + 1-deoxy-D-xylulose 5-phosphate  (cytoplasm)
   Genes: G_MEN5400123__46__1 [MEN5400123.1]
   Rhea 27991, 27990; MetaNetX MNXR97832

99. GTP cyclohydrolase I, EC 3.5.4.16
   H2O + GTP -> H+ + 2-Amino-4-hydroxy-6-(erythro-1,2,3-trihydroxypropyl)dihydropteridine triphosphate + Formate  (cytoplasm)
   Genes: G_MEN5396483__46__1 [MEN5396483.1] or G_MEN5396483__46__1 [MEN5396483.1] or G_MEN5400938__46__1 [MEN5400938.1]
   Rhea 17476, 17473; KEGG R00424; MetaNetX MNXR100453

100. Dihydroneopterin triphosphate pyrophosphatase, EC 3.6.1.67
   H2O + 2-Amino-4-hydroxy-6-(erythro-1,2,3-trihydroxypropyl)dihydropteridine triphosphate -> H+ + Dihydroneopterin monophosphate + Diphosphate  (cytoplasm)
   Genes: G_MEN5400100__46__1 [MEN5400100.1]
   Rhea 25302, 25305; KEGG R04638; MetaNetX MNXR97680

101. Dihydroneopterin monophosphate dephosphorylase, EC 3.6.1.-
   Dihydroneopterin monophosphate + H2O -> Phosphate + Dihydroneopterin  (cytoplasm)
   Rhea 25308, 25309; KEGG R04621; MetaNetX MNXR126238

102. Dihydroneopterin epimerase
   Dihydroneopterin <-> Dihydromonapterin  (cytoplasm)
   Genes: G_MEN5399328__46__1 [MEN5399328.1]
   MetaNetX MNXR138236

103. Dihydroneopterin aldolase reversible, EC 4.1.2.25
   Dihydroneopterin <-> 6-hydroxymethyl dihydropterin + Glycolaldehyde  (cytoplasm)
   Genes: G_MEN5399328__46__1 [MEN5399328.1]
   Rhea 10541, 10540; KEGG R03504; MetaNetX MNXR125603

104. 6-hydroxymethyl-dihydropterin pyrophosphokinase, EC 2.7.6.3
   ATP + 6-hydroxymethyl dihydropterin -> H+ + 6-hydroxymethyl-dihydropterin pyrophosphate + AMP  (cytoplasm)
   Genes: G_MEN5398547__46__1 [MEN5398547.1]
   Rhea 11413, 11412; KEGG R03503; MetaNetX MNXR100694

105. Dihydropteroate synthase, EC 2.5.1.15
   6-hydroxymethyl-dihydropterin pyrophosphate + 4-Aminobenzoate -> Diphosphate + Dihydropteroate  (cytoplasm)
   Genes: G_MEN5400991__46__1 [MEN5400991.1]
   Rhea 19950, 19949; KEGG R03067; MetaNetX MNXR140085

106. Dihydrofolate synthase, EC 6.3.2.12, 6.3.2.17
   ATP + L-Glutamate + Dihydropteroate -> H+ + ADP + Phosphate + 7,8-Dihydrofolate  (cytoplasm)
   Genes: G_MEN5400519__46__1 [MEN5400519.1]
   Rhea 23585, 23587; KEGG R02237; MetaNetX MNXR140043

107. Dihydrofolate reductase, EC 1.5.1.3
   H+ + NADPH + 7,8-Dihydrofolate <-> 5,6,7,8-Tetrahydrofolate + NADP+  (cytoplasm)
   Genes: G_MEN5397861__46__1 [MEN5397861.1]
   Rhea 15010, 15009; KEGG R00939; MetaNetX MNXR97401

108. 6-carboxy-5,6,7,8-tetrahydropterin synthase, EC 4.1.2.50
   H2O + 2-Amino-4-hydroxy-6-(erythro-1,2,3-trihydroxypropyl)dihydropteridine triphosphate -> H+ + Inorganic triphosphate + 6-carboxy-5,6,7,8-tetrahydropterin + Acetaldehyde  (cytoplasm)
   Genes: G_MEN5400912__46__1 [MEN5400912.1]
   Rhea 27969, 27968; KEGG R09959; MetaNetX MNXR95095

109. Cobinamide adenyltransferase, EC 2.5.1.17
   H+ + ATP + Cobinamide <-> Inorganic triphosphate + Adenosyl cobinamide  (cytoplasm)
   Genes: G_MEN5396131__46__1 [MEN5396131.1]
   MetaNetX MNXR96465

110. Adenosyl cobinamide kinase, EC 2.7.1.156
   ATP + Adenosyl cobinamide -> H+ + ADP + Adenosyl cobinamide phosphate  (cytoplasm)
   Genes: G_MEN5396043__46__1 [MEN5396043.1]
   KEGG R05221; MetaNetX MNXR95465

111. Cob(I)alamin adenosyltransferase, EC 2.5.1.17
   H+ + Cob(I)alamin + ATP <-> Adenosylcobalamin + Inorganic triphosphate  (cytoplasm)
   Genes: G_MEN5396131__46__1 [MEN5396131.1]
   KEGG R01492; MetaNetX MNXR96476

112. Erythrose 4-phosphate dehydrogenase, EC 1.2.1.72
   NAD+ + D-Erythrose 4-phosphate + H2O <-> 2 H+ + NADH + 4-Phospho-D-erythronate  (cytoplasm)
   Genes: G_MEN5401081__46__1 [MEN5401081.1]
   Rhea 12058, 12057; KEGG R01825; MetaNetX MNXR97842

113. Erythronate 4-phosphate (4per) dehydrogenase, EC 1.1.1.290
   NAD+ + 4-Phospho-D-erythronate <-> H+ + 2-Oxo-3-hydroxy-4-phosphobutanoate + NADH  (cytoplasm)
   Genes: G_MEN5395891__46__1 [MEN5395891.1] or G_MEN5399330__46__1 [MEN5399330.1] or G_MEN5399234__46__1 [MEN5399234.1] or G_MEN5399217__46__1 [MEN5399217.1] or G_MEN5398411__46__1 [MEN5398411.1] or G_MEN5401168__46__1 [MEN5401168.1] or G_MEN5396959__46__1 [MEN5396959.1] or G_MEN5397620__46__1 [MEN5397620.1] or G_MEN5397028__46__1 [MEN5397028.1] or G_MEN5396965__46__1 [MEN5396965.1]
   Rhea 18831, 18830; KEGG R04210; MetaNetX MNXR102495

114. O-Phospho-4-hydroxy-L-threonine:2-oxoglutarate aminotransferase, EC 2.6.1.52
   2-Oxo-3-hydroxy-4-phosphobutanoate + L-Glutamate <-> 2-Oxoglutarate + O-Phospho-4-hydroxy-L-threonine  (cytoplasm)
   Genes: G_MEN5396587__46__1 [MEN5396587.1]
   Rhea 16576, 16575; KEGG R05085; MetaNetX MNXR102169

115. 7-cyano-7-carbaguanine synthase, EC 6.3.4.20
   Ammonium + ATP + 7-deaza-7-carboxyguanine -> 7-cyano-7-carbaguanine + H+ + ADP + Phosphate + H2O  (cytoplasm)
   Genes: G_MEN5398235__46__1 [MEN5398235.1]
   Rhea 27985, 27984; KEGG R09978; MetaNetX MNXR96492

116. 7-cyano-7-deazaguanine reductase, EC 1.7.1.13
   7-cyano-7-carbaguanine + 3 H+ + 2 NADPH -> 7-aminomethyl-7-deazaguanine + 2 NADP+  (cytoplasm)
   Genes: G_MEN5400076__46__1 [MEN5400076.1]
   Rhea 13410, 13411; KEGG R07605; MetaNetX MNXR96521

117. SUF [4Fe-4S] Transfer
   4 H+ + SufBCD with bound [4Fe-4S] cluster -> SufBCD scaffold complex + [4Fe-4S] iron-sulfur cluster  (cytoplasm)
   Genes: G_MEN5397177__46__1 [MEN5397177.1]
   MetaNetX MNXR104172

118. Lipoyl(octanoyl) transferase
   H+ + Octanoyl-ACP (n-C8:0ACP) -> Octanoate (protein bound) + Acyl carrier protein  (cytoplasm)
   Genes: G_MEN5396127__46__1 [MEN5396127.1]
   MetaNetX MNXR101089

119. 4-Hydroxy-L-threonine kinase, EC 2.7.1
   ATP + 4-Hydroxy-L-threonine -> H+ + ADP + O-Phospho-4-hydroxy-L-threonine  (cytoplasm)
   Rhea 28788, 28790; MetaNetX MNXR95023

120. 4-amino-2-methyl-5-phosphomethylpyrimidine synthetase
   NAD+ + 5-amino-1-(5-phospho-D-ribosyl)imidazole + H2O -> 3 H+ + 4-Amino-2-methyl-5-phosphomethylpyrimidine + NADH + 2 Formate  (cytoplasm)
   Genes: G_MEN5396313__46__1 [MEN5396313.1]
   MetaNetX MNXR142626

121. P-aminobenzoyl-glutamate hydrolase
   H2O + 4-aminobenzoyl-glutamate <-> L-Glutamate + 4-Aminobenzoate  (cytoplasm)
   Genes: G_MEN5396507__46__1 [MEN5396507.1]

122. Gamma-glutamylcysteine synthetase, EC 6.3.2.2
   L-Cysteine + ATP + L-Glutamate -> H+ + ADP + Phosphate + Gamma-L-Glutamyl-L-cysteine  (cytoplasm)
   Genes: G_MEN5399241__46__1 [MEN5399241.1]
   Rhea 13285, 13287; KEGG R00894; MetaNetX MNXR100074

123. Glutathione synthetase, EC 6.3.2.3
   ATP + Glycine + Gamma-L-Glutamyl-L-cysteine -> H+ + Reduced glutathione + ADP + Phosphate  (cytoplasm)
   Genes: G_MEN5399926__46__1 [MEN5399926.1]
   Rhea 13558, 13557; KEGG R00497; MetaNetX MNXR100450

124. Glutamyl-tRNA synthetase, EC 6.1.1.17, 6.1.1.24
   ATP + L-Glutamate + TRNA (Glu) -> L-Glutamyl-tRNA(Glu) + Diphosphate + AMP  (cytoplasm)
   Genes: G_MEN5398265__46__1 [MEN5398265.1]
   KEGG R05578; MetaNetX MNXR100295

125. Glutamyl-tRNA reductase, EC 1.2.1.70
   H+ + L-Glutamyl-tRNA(Glu) + NADPH -> L-Glutamate 1-semialdehyde + NADP+ + TRNA (Glu)  (cytoplasm)
   Genes: G_MEN5398188__46__1 [MEN5398188.1]
   KEGG R04109; MetaNetX MNXR100294

126. Glutamate-1-semialdehyde aminotransferase, EC 5.4.3.8
   L-Glutamate 1-semialdehyde <-> 5-Amino-4-oxopentanoate  (cytoplasm)
   Genes: G_MEN5401445__46__1 [MEN5401445.1]
   Rhea 14265, 14267; KEGG R02272; MetaNetX MNXR99850

127. Porphobilinogen synthase, EC 4.2.1.24
   2 5-Amino-4-oxopentanoate -> H+ + 2 H2O + Porphobilinogen  (cytoplasm)
   Genes: G_MEN5396031__46__1 [MEN5396031.1]
   Rhea 24064, 24066; KEGG R00036; MetaNetX MNXR103095

128. Hydroxymethylbilane synthase, EC 2.5.1.61, 4.3.1.8
   H2O + 4 Porphobilinogen -> 4 Ammonium + Hydroxymethylbilane  (cytoplasm)
   Genes: G_MEN5396440__46__1 [MEN5396440.1]
   Rhea 13187, 13186; KEGG R00084; MetaNetX MNXR100658

129. Uroporphyrinogen-III synthase, EC 4.2.1.75
   Hydroxymethylbilane -> Uroporphyrinogen III + H2O  (cytoplasm)
   Genes: G_MEN5396439__46__1 [MEN5396439.1]
   Rhea 18966, 18968; KEGG R03165; MetaNetX MNXR105139

130. Uroporphyrinogen methyltransferase, EC 2.1.1.107
   2 S-Adenosyl-L-methionine + Uroporphyrinogen III -> H+ + Dihydrosirohydrochlorin + 2 S-Adenosyl-L-homocysteine  (cytoplasm)
   Genes: G_MEN5401258__46__1 [MEN5401258.1] or G_MEN5396438__46__1 [MEN5396438.1]
   Rhea 32462, 32461; KEGG R03194; MetaNetX MNXR105137

131. Sirohydrochlorin dehydrogenase (NAD), EC 1.3.1.76
   NAD+ + Dihydrosirohydrochlorin -> H+ + Sirohydrochlorin + NADH  (cytoplasm)
   Genes: G_MEN5401258__46__1 [MEN5401258.1]
   Rhea 15613, 15614; KEGG R03947; MetaNetX MNXR104373

132. Uroporphyrinogen decarboxylase (uroporphyrinogen III), EC 4.1.1.37
   4 H+ + Uroporphyrinogen III -> Coproporphyrinogen III + 4 CO2  (cytoplasm)
   Genes: G_MEN5399295__46__1 [MEN5399295.1]
   Rhea 19868, 19865; KEGG R03197; MetaNetX MNXR105140

133. Oxygen Independent coproporphyrinogen-III oxidase, EC 1.3.98.3, 1.3.99.22
   2 S-Adenosyl-L-methionine + Coproporphyrinogen III -> 2 L-Methionine + 2 5'-Deoxyadenosine + Protoporphyrinogen IX + 2 CO2  (cytoplasm)
   Genes: G_MEN5399921__46__1 [MEN5399921.1]
   Rhea 15425, 15427; KEGG R06895; MetaNetX MNXR96881

134. Protoporphyrinogen oxidase (aerobic), EC 1.3.3.4
   1.5 O2 + Protoporphyrinogen IX -> Protoporphyrin + 3 H2O  (cytoplasm)
   Genes: G_MEN5397012__46__1 [MEN5397012.1]
   MetaNetX MNXR103128

135. Protoporphyrinogen oxidase (anaerobic), EC 1.3.3.4
   3 Fumarate + Protoporphyrinogen IX -> Protoporphyrin + 3 Succinate  (cytoplasm)
   MetaNetX MNXR103130

136. Coproporphyrinogen oxidase (O2 required), EC 1.3.3.3
   2 H+ + O2 + Coproporphyrinogen III -> 2 H2O + Protoporphyrinogen IX + 2 CO2  (cytoplasm)
   Genes: G_MEN5401389__46__1 [MEN5401389.1]
   Rhea 18257, 18258; KEGG R03220; MetaNetX MNXR96880

137. 3-methyl-2-oxobutanoate hydroxymethyltransferase, EC 2.1.2.11
   3-Methyl-2-oxobutanoate + 5,10-Methylenetetrahydrofolate + H2O -> 5,6,7,8-Tetrahydrofolate + 2-Dehydropantoate  (cytoplasm)
   Genes: G_MEN5400604__46__1 [MEN5400604.1]
   Rhea 11824, 11827; KEGG R01226; MetaNetX MNXR101702

138. 2-dehydropantoate 2-reductase, EC 1.1.1.169
   H+ + 2-Dehydropantoate + NADPH -> NADP+ + (R)-Pantoate  (cytoplasm)
   Genes: G_MEN5395869__46__1 [MEN5395869.1]
   Rhea 16233, 16234; KEGG R02472; MetaNetX MNXR97779

139. Pantothenate synthase, EC 6.3.2.1
   Beta-Alanine + ATP + (R)-Pantoate -> H+ + (R)-Pantothenate + Diphosphate + AMP  (cytoplasm)
   Genes: G_MEN5400119__46__1 [MEN5400119.1]
   Rhea 10914, 10913; KEGG R02473; MetaNetX MNXR102345

140. Pantothenate kinase, EC 2.7.1.33
   (R)-Pantothenate + ATP -> H+ + ADP + D-4'-Phosphopantothenate  (cytoplasm)
   Genes: G_MEN5396117__46__1 [MEN5396117.1]
   Rhea 16376, 16375; KEGG R03018; MetaNetX MNXR103050

141. Phosphopantothenate-cysteine ligase, EC 6.3.2.5
   CTP + L-Cysteine + D-4'-Phosphopantothenate -> H+ + Diphosphate + CMP + N-((R)-4-Phosphopantothenoyl)-L-cysteine  (cytoplasm)
   Genes: G_MEN5397097__46__1 [MEN5397097.1]
   Rhea 19399, 19400; KEGG R04231; MetaNetX MNXR103119

142. Phosphopantothenoylcysteine decarboxylase, EC 4.1.1.36
   H+ + N-((R)-4-Phosphopantothenoyl)-L-cysteine -> Pantetheine 4'-phosphate + CO2  (cytoplasm)
   Genes: G_MEN5397097__46__1 [MEN5397097.1]
   Rhea 16793, 16796; KEGG R03269; MetaNetX MNXR103098

143. Pantetheine-phosphate adenylyltransferase, EC 2.7.7.3
   H+ + Pantetheine 4'-phosphate + ATP -> Diphosphate + Dephospho-CoA  (cytoplasm)
   Genes: G_MEN5397806__46__1 [MEN5397806.1]
   Rhea 19803, 19802; KEGG R03035; MetaNetX MNXR95892

144. Dephospho-CoA kinase, EC 2.7.1.24
   ATP + Dephospho-CoA -> H+ + ADP + CoA  (cytoplasm)
   Genes: G_MEN5400115__46__1 [MEN5400115.1]
   Rhea 18248, 18245; KEGG R00130; MetaNetX MNXR97762

145. Chorismate pyruvate lyase, EC 4.1.3.40
   Chorismate -> 4-Hydroxybenzoate + Pyruvate  (cytoplasm)
   Genes: G_MEN5398870__46__1 [MEN5398870.1]
   Rhea 16508, 16505; KEGG R01302; MetaNetX MNXR96711

146. Hydroxyethylthiazole kinase, EC 2.7.1.50
   ATP + 4-Methyl-5-(2-hydroxyethyl)-thiazole -> H+ + ADP + 4-Methyl-5-(2-phosphoethyl)-thiazole  (cytoplasm)
   Genes: G_MEN5397215__46__1 [MEN5397215.1]
   Rhea 24213, 24215; KEGG R04448; MetaNetX MNXR100611

147. 1,4-dihydroxy-2-napthoyl-CoA synthase
   H+ + O-Succinylbenzoyl-CoA -> H2O + 1,4-dihydroxy-2-napthoyl-CoA  (cytoplasm)
   Genes: G_MEN5401150__46__1 [MEN5401150.1]
   MetaNetX MNXR97412

148. 1,4-dihydroxy-2-napthoyl-CoA thioesterase
   H2O + 1,4-dihydroxy-2-napthoyl-CoA -> H+ + 1,4-Dihydroxy-2-naphthoate + CoA  (cytoplasm)
   Genes: G_MEN5398404__46__1 [MEN5398404.1]
   MetaNetX MNXR97413

149. Biotin sulfoxide reductase, EC 1.-.-.-
   H+ + NADPH + D-biotin d-sulfoxide -> NADP+ + H2O + Biotin  (cytoplasm)
   Genes: G_MEN5398161__46__1 [MEN5398161.1]
   Rhea 30538, 30537; KEGG R10127; MetaNetX MNXR96326

150. (L-seryl)adenylate synthase
   H+ + L-Serine + ATP <-> Diphosphate + L-seryl-AMP  (cytoplasm)
   Genes: G_MEN5399736__46__1 [MEN5399736.1]
   Rhea 28571, 28573; MetaNetX MNXR104332

151. 2-succinyl-6-hydroxy-2,4-cyclohexadiene 1-carboxylate synthase, EC 4.2.99.20
   2-succinyl-5-enolpyruvyl-6-hydroxy-3-cyclohexene-1-carboxylate -> 2-Succinyl-6-hydroxy-2,4-cyclohexadiene-1-carboxylate + Pyruvate  (cytoplasm)
   Genes: G_MEN5400837__46__1 [MEN5400837.1]
   Rhea 25598, 25600; KEGG R08166; MetaNetX MNXR111742

152. O-succinylbenzoate-CoA synthase, EC 4.2.1.113
   2-Succinyl-6-hydroxy-2,4-cyclohexadiene-1-carboxylate -> O-Succinylbenzoate + H2O  (cytoplasm)
   Genes: G_MEN5396728__46__1 [MEN5396728.1]
   Rhea 10196, 10199; KEGG R04031; MetaNetX MNXR108605

153. NAD nucleosidase, EC 3.5.1.-, 3.2.2.5, 3.2.2.6
   NAD+ + H2O -> H+ + ADPribose + Nicotinamide  (cytoplasm)
   Genes: G_MEN5400153__46__1 [MEN5400153.1]
   Rhea 16304, 16302; KEGG R00102; MetaNetX MNXR101888

154. Nicotinamidase, EC 3.5.1.19
   Nicotinamide + H2O -> Ammonium + Nicotinate  (cytoplasm)
   Genes: G_MEN5396050__46__1 [MEN5396050.1]
   Rhea 14545, 14547; KEGG R01268; MetaNetX MNXR101977

155. Nicotinic acid mononucleotide pyrophosphorylase, EC 6.3.4.21
   ATP + H2O + 5-Phospho-alpha-D-ribose 1-diphosphate + Nicotinate -> ADP + Phosphate + Diphosphate + Nicotinate D-ribonucleotide  (cytoplasm)
   Genes: G_MEN5398737__46__1 [MEN5398737.1]
   Rhea 36164, 36163; KEGG R01724; MetaNetX MNXR101909

156. GDP diphosphokinase, EC 2.7.6.5
   ATP + GDP -> H+ + Guanosine 3',5'-bis(diphosphate) + AMP  (cytoplasm)
   Genes: G_MEN5398741__46__1 [MEN5398741.1]
   Rhea 28098, 28101; MetaNetX MNXR100088

157. Guanosine-3',5'-bis(diphosphate) 3'-diphosphatase, EC 3.1.7.2
   H2O + Guanosine 3',5'-bis(diphosphate) -> GDP + Diphosphate  (cytoplasm)
   Genes: G_MEN5397349__46__1 [MEN5397349.1]
   Rhea 14254, 14255; KEGG R00336; MetaNetX MNXR103109

158. GTP diphosphokinase, EC 2.7.6.5
   ATP + GTP -> H+ + Guanosine 3'-diphosphate 5'-triphosphate + AMP  (cytoplasm)
   Genes: G_MEN5398741__46__1 [MEN5398741.1]
   Rhea 22091, 22089; KEGG R00429; MetaNetX MNXR100457

159. Guanosine-5'-triphosphate,3'-diphosphate diphosphatase, EC 3.6.1.40, 3.6.1.11
   Guanosine 3'-diphosphate 5'-triphosphate + H2O -> H+ + Phosphate + Guanosine 3',5'-bis(diphosphate)  (cytoplasm)
   Genes: G_MEN5400994__46__1 [MEN5400994.1] or G_MEN5400994__46__1 [MEN5400994.1]
   Rhea 13074, 13073; KEGG R03409; MetaNetX MNXR100099

160. Guanosine 3'-diphosphate 5'-triphosphate 3'-diphosphatase, EC 3.1.7.2
   Guanosine 3'-diphosphate 5'-triphosphate + H2O -> Diphosphate + GTP  (cytoplasm)
   Genes: G_MEN5397349__46__1 [MEN5397349.1]
   Rhea 33058, 33057; MetaNetX MNXR100094

161. Lipoate-ATP adenylate transferase, EC 6.3.1.20, 2.7.7.63
   ATP + Lipoate -> Diphosphate + Lipoyl-AMP  (cytoplasm)
   Genes: G_MEN5400576__46__1 [MEN5400576.1]
   Rhea 12914, 12915; KEGG R07770; MetaNetX MNXR101081

162. NAD synthase (nh3), EC 6.3.5.1, 6.3.1.5
   Ammonium + ATP + Deamino-NAD+ -> H+ + NAD+ + Diphosphate + AMP  (cytoplasm)
   Genes: G_MEN5398900__46__1 [MEN5398900.1]
   Rhea 21188, 21190; KEGG R00189; MetaNetX MNXR101897

163. Thiamine kinase, EC 2.7.1.89
   ATP + Thiamin -> H+ + ADP + Thiamin monophosphate  (cytoplasm)
   Genes: G_MEN5401443__46__1 [MEN5401443.1] or G_MEN5396185__46__1 [MEN5396185.1]
   MetaNetX MNXR138875

164. Aspartate 1-decarboxylase, EC 4.1.1.15, 4.1.1.11
   H+ + L-Aspartate -> Beta-Alanine + CO2  (cytoplasm)
   Genes: G_MEN5400196__46__1 [MEN5400196.1]
   Rhea 19500, 19499; KEGG R00489; MetaNetX MNXR96077

165. 4-amino-4-deoxychorismate synthase, EC 2.6.1.85
   Chorismate + L-Glutamine -> L-Glutamate + 4-amino-4-deoxychorismate  (cytoplasm)
   Genes: G_MEN5399338__46__1 [MEN5399338.1] and (G_MEN5398602__46__1 [MEN5398602.1] or G_MEN5398602__46__1 [MEN5398602.1])
   Rhea 11672, 11675; KEGG R01716; MetaNetX MNXR95440

166. 4-aminobenzoate synthase, EC 4.1.3.38
   4-amino-4-deoxychorismate -> H+ + Pyruvate + 4-Aminobenzoate  (cytoplasm)
   Genes: G_MEN5398601__46__1 [MEN5398601.1]
   Rhea 16201, 16203; KEGG R05553; MetaNetX MNXR95436

167. NAD diphosphatase, EC 3.6.1.22, 3.6.1.9
   NAD+ + H2O -> 2 H+ + NMN + AMP  (cytoplasm)
   Genes: G_MEN5398711__46__1 [MEN5398711.1]
   Rhea 11802, 11800; KEGG R00103; MetaNetX MNXR101861

168. Nicotinamide-nucleotide amidase, EC 3.5.1.42
   H2O + NMN -> Ammonium + Nicotinate D-ribonucleotide  (cytoplasm)
   Genes: G_MEN5399096__46__1 [MEN5399096.1] or G_MEN5397791__46__1 [MEN5397791.1]
   Rhea 12402, 12400; KEGG R02322; MetaNetX MNXR101969

169. Glutathione hydralase (periplasmic), EC 3.4.19.13
   H2O + Reduced glutathione -> Cys Gly + L-Glutamate  (periplasm)
   Genes: G_MEN5398563__46__1 [MEN5398563.1]
   Rhea 28809, 28808; KEGG R00494; MetaNetX MNXR100136

170. NADP phosphatase, EC 3.1.3.2, 3.1.3.-, 3.1.3.1
   NADP+ + H2O -> NAD+ + Phosphate  (cytoplasm)
   Genes: G_MEN5399657__46__1 [MEN5399657.1]
   Rhea 28050, 28052; KEGG R00118; MetaNetX MNXR101798

171. Biotin sulfoxide reductase
   H+ + NADH + D-biotin d-sulfoxide -> NAD+ + H2O + Biotin  (cytoplasm)
   Genes: G_MEN5399021__46__1 [MEN5399021.1]
   Rhea 30534, 30532; MetaNetX MNXR96325

172. L-aspartate oxidase
   L-Aspartate + Ubiquinone-8 -> H+ + Ubiquinol-8 + Iminoaspartate  (cytoplasm)
   Genes: G_MEN5400597__46__1 [MEN5400597.1] or G_MEN5400597__46__1 [MEN5400597.1]
   Rhea 28685, 28686; MetaNetX MNXR96091

173. Quinolinate synthase, EC 2.5.1.72
   Dihydroxyacetone phosphate + Iminoaspartate -> Quinolinate + Phosphate + 2 H2O  (cytoplasm)
   Genes: G_MEN5400598__46__1 [MEN5400598.1]
   Rhea 25889, 25891; KEGG R04292; MetaNetX MNXR103400

174. Nicotinate-nucleotide diphosphorylase (carboxylating), EC 2.4.2.19
   2 H+ + Quinolinate + 5-Phospho-alpha-D-ribose 1-diphosphate -> Diphosphate + Nicotinate D-ribonucleotide + CO2  (cytoplasm)
   Genes: G_MEN5398351__46__1 [MEN5398351.1]
   Rhea 12735, 12733; KEGG R03348; MetaNetX MNXR101980

175. L-aspartate oxidase, EC 1.5.99
   L-Aspartate + Fumarate -> H+ + Iminoaspartate + Succinate  (cytoplasm)
   Genes: G_MEN5400597__46__1 [MEN5400597.1] or G_MEN5400597__46__1 [MEN5400597.1]
   Rhea 30043, 30045; MetaNetX MNXR96093

176. L-aspartate oxidase, EC 1.4.3.16
   L-Aspartate + O2 -> H+ + Hydrogen peroxide + Iminoaspartate  (cytoplasm)
   Genes: G_MEN5400597__46__1 [MEN5400597.1] or G_MEN5400597__46__1 [MEN5400597.1]
   Rhea 25879, 25878; KEGG R00481; MetaNetX MNXR96094

177. Cyclic pyranopterin monophosphate synthase, EC 4.1.99.18
   H2O + GTP -> Cyclic pyranopterin monophosphate + Diphosphate  (cytoplasm)
   Genes: G_MEN5396699__46__1 [MEN5396699.1] and G_MEN5397942__46__1 [MEN5397942.1]
   MetaNetX MNXR142714

178. Tyrosine lyase, EC 4.1.99.19
   L-Tyrosine + S-Adenosyl-L-methionine + NADPH -> H+ + P-Cresol + L-Methionine + 5'-Deoxyadenosine + NADP+ + Dehydroglycine  (cytoplasm)
   Genes: G_MEN5400166__46__1 [MEN5400166.1]
   Rhea 26361, 26363; MetaNetX MNXR104993

179. S-adenosylmethione:2-demthylmenaquinole methyltransferase (menaquinone 8), EC 2.1.1.163
   S-Adenosyl-L-methionine + 2-Demethylmenaquinol 8 -> H+ + S-Adenosyl-L-homocysteine + Menaquinol 8  (cytoplasm)
   Genes: G_MEN5399208__46__1 [MEN5399208.1]
   Rhea 30064, 30063; MetaNetX MNXR95819

180. FAD reductase, EC 1.5.1.45, 1.5.1.30
   H+ + NADPH + FAD -> FADH2 + NADP+  (cytoplasm)
   Genes: G_MEN5400766__46__1 [MEN5400766.1]
   Rhea 30154, 30151; KEGG R09520; MetaNetX MNXR99216

181. Acyl-carrier protein synthase, EC 2.7.8.7
   Apoprotein + CoA -> H+ + Adenosine 3',5'-bisphosphate + Acyl carrier protein  (cytoplasm)
   Genes: G_MEN5400068__46__1 [MEN5400068.1]
   MetaNetX MNXR95403

182. Malonyl-CoA methyltransferase
   S-Adenosyl-L-methionine + Malonyl CoA -> Malonyl-CoA methyl ester + S-Adenosyl-L-homocysteine  (cytoplasm)
   Rhea 34900, 34899; MetaNetX MNXR101337

183. 3-Oxo-glutaryl-[ACP] methyl ester synthase
   H+ + Malonyl-CoA methyl ester + Malonyl-[acyl-carrier protein] -> 3-Oxo-glutaryl-[acyl-carrier protein] methyl ester + CoA + CO2  (cytoplasm)
   Genes: G_MEN5398759__46__1 [MEN5398759.1]
   MetaNetX MNXR102161

184. 3-Oxo-glutaryl-[ACP] methyl ester reductase
   H+ + 3-Oxo-glutaryl-[acyl-carrier protein] methyl ester + NADPH -> 3-Hydroxyglutaryl-[acyl-carrier protein] methyl ester + NADP+  (cytoplasm)
   Genes: G_MEN5398761__46__1 [MEN5398761.1]
   MetaNetX MNXR102160

185. 3-Oxo-glutaryl-[ACP] methyl ester dehydratase, EC 4.2.1.59
   3-Hydroxyglutaryl-[acyl-carrier protein] methyl ester -> Enoylglutaryl-[acyl-carrier protein] methyl ester + H2O  (cytoplasm)
   Genes: G_MEN5401019__46__1 [MEN5401019.1] or G_MEN5400539__46__1 [MEN5400539.1]
   KEGG R10117; MetaNetX MNXR102159

186. Enoylglutaryl-[ACP] methyl ester reductase, EC 1.3.1.10
   H+ + Enoylglutaryl-[acyl-carrier protein] methyl ester + NADPH -> Glutaryl-[acyl-carrier protein] methyl ester + NADP+  (cytoplasm)
   Genes: G_MEN5401085__46__1 [MEN5401085.1]
   KEGG R10118; MetaNetX MNXR97906

187. 3-Oxo-pimeloyl-[ACP] methyl ester synthase
   H+ + Glutaryl-[acyl-carrier protein] methyl ester + Malonyl-[acyl-carrier protein] -> 3-Oxo-pimeloyl-[acyl-carrier protein] methyl ester + CO2 + Acyl carrier protein  (cytoplasm)
   Genes: G_MEN5398763__46__1 [MEN5398763.1]
   MetaNetX MNXR102208

188. 3-Oxo-pimeloyl-[ACP] methyl ester reductase
   H+ + 3-Oxo-pimeloyl-[acyl-carrier protein] methyl ester + NADPH -> 3-Hydroxypimeloyl-[acyl-carrier protein] methyl ester + NADP+  (cytoplasm)
   Genes: G_MEN5398761__46__1 [MEN5398761.1]
   MetaNetX MNXR102207

189. 3-Oxo-pimeloyl-[ACP] methyl ester dehydratase, EC 4.2.1.59
   3-Hydroxypimeloyl-[acyl-carrier protein] methyl ester -> Enoylpimeloyl-[acyl-carrier protein] methyl ester + H2O  (cytoplasm)
   Genes: G_MEN5401019__46__1 [MEN5401019.1] or G_MEN5400539__46__1 [MEN5400539.1]
   KEGG R10121; MetaNetX MNXR102206

190. Enoylpimeloyl-[ACP] methyl ester reductase, EC 1.3.1.10
   H+ + Enoylpimeloyl-[acyl-carrier protein] methyl ester + NADPH -> Pimeloyl-[acyl-carrier protein] methyl ester + NADP+  (cytoplasm)
   Genes: G_MEN5401085__46__1 [MEN5401085.1]
   KEGG R10122; MetaNetX MNXR97945

191. Pimeloyl-[ACP] methyl ester esterase, EC 3.1.1.85
   Pimeloyl-[acyl-carrier protein] methyl ester + H2O -> Pimeloyl-[acyl-carrier protein] + Methanol  (cytoplasm)
   Genes: G_MEN5400080__46__1 [MEN5400080.1]
   KEGG R09725; MetaNetX MNXR103041